Microbial metabolism in diverse environments - Mycobacterium tuberculosis F11 (part 1 of 2)
KEGG pathway mtf01120
Organism: Mycobacterium tuberculosis F11 (Prokaryotes > Bacteria > Actinomycetota > Mycobacterium)
Projected from a reference pathway through KEGG orthologs, so not all of it need apply to this organism.
Class: Pathway map

Pentose phosphate pathway (Pentose phosphate cycle) (module M00004, complete in this genome):
(1) beta-D-Glucose 6-phosphate <=> D-Glucono-1,5-lactone 6-phosphate. beta-D-Glucose 6-phosphate + NADP+ <=> D-Glucono-1,5-lactone 6-phosphate + NADPH + H+ (R02736, EC 1.1.1.363, 1.1.1.49). Catalysed by glucose-6-phosphate 1-dehydrogenase: TBFG_11144, TBFG_11475. Alternatively: beta-D-Glucose 6-phosphate + NAD+ <=> D-Glucono-1,5-lactone 6-phosphate + NADH + H+ (R10907, EC 1.1.1.363). Catalysed by glucose-6-phosphate 1-dehydrogenase: TBFG_11144, TBFG_11475.
(2) D-Glucono-1,5-lactone 6-phosphate <=> 6-Phospho-D-gluconate. D-Glucono-1,5-lactone 6-phosphate + H2O <=> 6-Phospho-D-gluconate (R02035, EC 3.1.1.31). Catalysed by 6-phosphogluconolactonase: TBFG_11473.
(3) 6-Phospho-D-gluconate <=> D-Ribulose 5-phosphate. 6-Phospho-D-gluconate + NADP+ <=> D-Ribulose 5-phosphate + CO2 + NADPH + H+ (R01528, EC 1.1.1.44). Catalysed by 6-phosphogluconate dehydrogenase: TBFG_11145, TBFG_11872. Alternatively: 6-Phospho-D-gluconate + NAD+ <=> D-Ribulose 5-phosphate + CO2 + NADH + H+ (R10221, EC 1.1.1.343). Catalysed by 6-phosphogluconate dehydrogenase: TBFG_11145, TBFG_11872.
(4) D-Ribulose 5-phosphate <=> D-Xylulose 5-phosphate (R01529, EC 5.1.3.1). Catalysed by ribulose-phosphate 3-epimerase: TBFG_11437.
(5) From the product of step 3: D-Ribulose 5-phosphate <=> D-Ribose 5-phosphate. D-Ribose 5-phosphate <=> D-Ribulose 5-phosphate (R01056, EC 5.3.1.6). Catalysed by ribose 5-phosphate isomerase B: TBFG_12490.
(6) D-Ribose 5-phosphate + D-Xylulose 5-phosphate <=> Sedoheptulose 7-phosphate + D-Glyceraldehyde 3-phosphate. Sedoheptulose 7-phosphate + D-Glyceraldehyde 3-phosphate <=> D-Ribose 5-phosphate + D-Xylulose 5-phosphate (R01641, EC 2.2.1.1). Catalysed by transketolase: TBFG_11477.
(7) Sedoheptulose 7-phosphate + D-Glyceraldehyde 3-phosphate <=> D-Erythrose 4-phosphate + D-Fructose 6-phosphate (R08575, EC 2.2.1.2). Catalysed by transaldolase: TBFG_11476.
(8) D-Erythrose 4-phosphate + D-Xylulose 5-phosphate <=> D-Fructose 6-phosphate + D-Glyceraldehyde 3-phosphate. D-Fructose 6-phosphate + D-Glyceraldehyde 3-phosphate <=> D-Erythrose 4-phosphate + D-Xylulose 5-phosphate (R01067, EC 2.2.1.1). Catalysed by transketolase: TBFG_11477.
(9) D-Fructose 6-phosphate <=> alpha-D-Glucose 6-phosphate. alpha-D-Glucose 6-phosphate <=> D-Fructose 6-phosphate (R13199, EC 5.3.1.9). Catalysed by glucose-6-phosphate isomerase: TBFG_10963.
(10) alpha-D-Glucose 6-phosphate <=> beta-D-Glucose 6-phosphate (R02739, EC 5.3.1.9). Catalysed by glucose-6-phosphate isomerase: TBFG_10963.

Methylcitrate cycle (module M00982, complete in this genome):
(1) Oxaloacetate + Propanoyl-CoA <=> 2-Methylcitrate. 2-Methylcitrate + CoA <=> Propanoyl-CoA + Oxaloacetate + H2O (R00931, EC 2.3.3.5). Catalysed by 2-methylcitrate synthase: TBFG_11154.
(2) 2-Methylcitrate <=> 2-Methyl-trans-aconitate. Reaction R11263. No gene is listed for this step.
(3) 2-Methyl-trans-aconitate <=> (Z)-But-2-ene-1,2,3-tricarboxylate. Reaction R11264. No gene is listed for this step.
- Alternative to steps 2-3: 2-Methylcitrate <=> (Z)-But-2-ene-1,2,3-tricarboxylate. 2-Methylcitrate <=> (Z)-But-2-ene-1,2,3-tricarboxylate + H2O (R04424, EC 4.2.1.79). Catalysed by 2-methylcitrate dehydratase: TBFG_11153.
(4) (Z)-But-2-ene-1,2,3-tricarboxylate <=> (2S,3R)-3-Hydroxybutane-1,2,3-tricarboxylate. (2S,3R)-3-Hydroxybutane-1,2,3-tricarboxylate <=> (Z)-But-2-ene-1,2,3-tricarboxylate + H2O (R04425, EC 4.2.1.99). Catalysed by aconitate hydratase A / 2-methylisocitrate dehydratase: TBFG_11504.
(5) (2S,3R)-3-Hydroxybutane-1,2,3-tricarboxylate <=> Succinate. (2S,3R)-3-Hydroxybutane-1,2,3-tricarboxylate <=> Pyruvate + Succinate (R00409, EC 4.1.3.30). Catalysed by isocitrate/methylisocitrate lyase: TBFG_10474, TBFG_11944, TBFG_11945.
(6) Succinate <=> Fumarate. Quinone + Succinate <=> Hydroquinone + Fumarate (R02164, EC 1.3.5.1). Catalysed by succinate dehydrogenase flavoprotein subunit: TBFG_10251, TBFG_13349; succinate dehydrogenase iron-sulfur subunit: TBFG_10250, TBFG_13350; succinate dehydrogenase cytochrome b subunit: TBFG_13347; succinate dehydrogenase membrane anchor subunit: TBFG_13348; succinate dehydrogenase flavoprotein subunit: TBFG_11584; succinate dehydrogenase iron-sulfur subunit: TBFG_11585; succinate dehydrogenase subunit C: TBFG_11586; succinate dehydrogenase subunit D: TBFG_11587.
(7) Fumarate <=> (S)-Malate. (S)-Malate <=> Fumarate + H2O (R01082, EC 4.2.1.2). Catalysed by fumarate hydratase, class II: TBFG_11119.
(8) (S)-Malate <=> Oxaloacetate. (S)-Malate + NAD+ <=> Oxaloacetate + NADH + H+ (R00342, EC 1.1.1.37). Catalysed by malate dehydrogenase: TBFG_11265. Alternatively: (S)-Malate + Quinone <=> Oxaloacetate + Hydroquinone (R00361, EC 1.1.5.4). Catalysed by malate dehydrogenase (quinone): TBFG_12867.

Assimilatory sulfate reduction, sulfate => H2S (module M00176, complete in this genome):
(1) Sulfate <=> Adenylyl sulfate. ATP + Sulfate <=> Diphosphate + Adenylyl sulfate (R00529, EC 2.7.7.4). Catalysed by bifunctional enzyme CysN/CysC: TBFG_11312; sulfate adenylyltransferase subunit 2: TBFG_11311.
(2) Adenylyl sulfate <=> 3'-Phosphoadenylyl sulfate. ATP + Adenylyl sulfate <=> ADP + 3'-Phosphoadenylyl sulfate (R00509, EC 2.7.1.25). Catalysed by bifunctional enzyme CysN/CysC: TBFG_11312.
(3) 3'-Phosphoadenylyl sulfate <=> Sulfite. Thioredoxin + 3'-Phosphoadenylyl sulfate <=> Thioredoxin disulfide + Sulfite + Adenosine 3',5'-bisphosphate (R02021, EC 1.8.4.8). Catalysed by phosphoadenosine phosphosulfate reductase: TBFG_12420.
(4) Sulfite <=> Hydrogen sulfide. Hydrogen sulfide + 6 Oxidized ferredoxin + 3 H2O <=> Sulfite + 6 Reduced ferredoxin + 6 H+ (R00859, EC 1.8.7.1). Catalysed by sulfite reductase (ferredoxin): TBFG_12419.

Dissimilatory nitrate reduction, nitrate => ammonia (module M00530, complete in this genome):
(1) Nitrate <=> Nitrite. Nitrite + Acceptor + H2O <=> Nitrate + Reduced acceptor (R00798, EC 1.7.99.-). Catalysed by nitrate reductase / nitrite oxidoreductase, alpha subunit: TBFG_11186, TBFG_11754; nitrate reductase / nitrite oxidoreductase, beta subunit: TBFG_11187; nitrate reductase gamma subunit: TBFG_11189. Alternatively: Nitrate + Hydroquinone <=> Nitrite + Quinone + H2O (R09497, EC 1.7.5.1). Catalysed by nitrate reductase / nitrite oxidoreductase, alpha subunit: TBFG_11186, TBFG_11754; nitrate reductase / nitrite oxidoreductase, beta subunit: TBFG_11187; nitrate reductase gamma subunit: TBFG_11189.
(2) Nitrite <=> Ammonia. Ammonia + 3 NAD+ + 2 H2O <=> Nitrite + 3 NADH + 3 H+ (R00787, EC 1.7.1.15). Catalysed by nitrite reductase (NADH) large subunit: TBFG_10255; nitrite reductase (NADH) small subunit: TBFG_10256.

Phosphate acetyltransferase-acetate kinase pathway, acetyl-CoA => acetate (module M00579, complete in this genome):
(1) Acetyl-CoA <=> Acetyl phosphate. Acetyl-CoA + Orthophosphate <=> CoA + Acetyl phosphate (R00230, EC 2.3.1.8). Catalysed by phosphate acetyltransferase: TBFG_10413.
(2) Acetyl phosphate <=> Acetate. ATP + Acetate <=> ADP + Acetyl phosphate (R00315, EC 2.7.2.1). Catalysed by acetate kinase: TBFG_10414.

Reductive citrate cycle (Arnon-Buchanan cycle) (module M00173, partly present):
(1) Acetyl-CoA <=> Pyruvate. 2 Reduced ferredoxin + Acetyl-CoA + CO2 + 2 H+ <=> 2 Oxidized ferredoxin + Pyruvate + CoA (R01196, EC 1.2.7.11). Catalysed by 2-oxoglutarate/2-oxoacid ferredoxin oxidoreductase subunit alpha: TBFG_12480; 2-oxoglutarate/2-oxoacid ferredoxin oxidoreductase subunit beta: TBFG_12479.
(2) Pyruvate <=> Phosphoenolpyruvate. ATP + Pyruvate + Orthophosphate <=> AMP + Phosphoenolpyruvate + Diphosphate (R00206, EC 2.7.9.1). Catalysed by pyruvate, orthophosphate dikinase: TBFG_11150.
(3) Phosphoenolpyruvate <=> Oxaloacetate. Reaction R00345. No gene is listed for this step.
- Alternative to steps 2-3: Pyruvate <=> Oxaloacetate. ATP + Pyruvate + HCO3- <=> ADP + Orthophosphate + Oxaloacetate (R00344, EC 6.4.1.1). Catalysed by pyruvate carboxylase: TBFG_12982.
(4) Oxaloacetate <=> (S)-Malate. Reaction R00342 (TBFG_11265), as in step 8 of module M00982.
(5) (S)-Malate <=> Fumarate. Reaction R01082 (TBFG_11119), as in step 7 of module M00982.
(6) Fumarate <=> Succinate. Reaction R02164 (TBFG_10251, TBFG_13349, TBFG_10250, TBFG_13350, TBFG_13347, TBFG_13348, TBFG_11584, TBFG_11585, TBFG_11586, TBFG_11587), as in step 6 of module M00982.
(7) Succinate <=> Succinyl-CoA. ATP + Succinate + CoA <=> ADP + Orthophosphate + Succinyl-CoA (R00405, EC 6.2.1.5). Catalysed by succinyl-CoA synthetase alpha subunit: TBFG_10970; succinyl-CoA synthetase beta subunit: TBFG_10969.
(8) Succinyl-CoA <=> 2-Oxoglutarate. 2 Reduced ferredoxin + Succinyl-CoA + CO2 + 2 H+ <=> 2 Oxidized ferredoxin + 2-Oxoglutarate + CoA (R01197, EC 1.2.7.11, 1.2.7.3). Catalysed by 2-oxoglutarate/2-oxoacid ferredoxin oxidoreductase subunit alpha: TBFG_12480; 2-oxoglutarate/2-oxoacid ferredoxin oxidoreductase subunit beta: TBFG_12479.
(9) 2-Oxoglutarate <=> Isocitrate. Isocitrate + NADP+ <=> 2-Oxoglutarate + CO2 + NADPH + H+ (R00267, EC 1.1.1.42). Catalysed by isocitrate dehydrogenase: TBFG_10066, TBFG_13371.
(10) Isocitrate <=> cis-Aconitate. Isocitrate <=> cis-Aconitate + H2O (R01900, EC 4.2.1.3). Catalysed by aconitate hydratase: TBFG_11504.
(11) cis-Aconitate <=> Citrate. Citrate <=> cis-Aconitate + H2O (R01325, EC 4.2.1.3). Catalysed by aconitate hydratase: TBFG_11504.
(12) Citrate <=> (3S)-Citryl-CoA. Reaction R01322. No gene is listed for this step.
(13) (3S)-Citryl-CoA <=> Oxaloacetate + Acetyl-CoA. Reaction R00354. No gene is listed for this step.

Reductive pentose phosphate cycle (Calvin cycle) (module M00165, partly present):
(1) CO2 + D-Ribulose 1,5-bisphosphate <=> 3-Phospho-D-glycerate. Reaction R00024. No gene is listed for this step.
(2) 3-Phospho-D-glycerate <=> 3-Phospho-D-glyceroyl phosphate. ATP + 3-Phospho-D-glycerate <=> ADP + 3-Phospho-D-glyceroyl phosphate (R01512, EC 2.7.2.3). Catalysed by phosphoglycerate kinase: TBFG_11465.
(3) 3-Phospho-D-glyceroyl phosphate <=> D-Glyceraldehyde 3-phosphate. D-Glyceraldehyde 3-phosphate + Orthophosphate + NAD+ <=> 3-Phospho-D-glyceroyl phosphate + NADH + H+ (R01061, EC 1.2.1.12). Catalysed by glyceraldehyde 3-phosphate dehydrogenase (phosphorylating): TBFG_11464.
(4) D-Glyceraldehyde 3-phosphate <=> Glycerone phosphate (R01015, EC 5.3.1.1). Catalysed by triosephosphate isomerase (TIM): TBFG_11466.
(5) D-Glyceraldehyde 3-phosphate + Glycerone phosphate <=> D-Fructose 1,6-bisphosphate. D-Fructose 1,6-bisphosphate <=> Glycerone phosphate + D-Glyceraldehyde 3-phosphate (R01068, EC 4.1.2.13). Catalysed by fructose-bisphosphate aldolase, class II: TBFG_10368.
(6) D-Fructose 1,6-bisphosphate <=> D-Fructose 6-phosphate. D-Fructose 1,6-bisphosphate + H2O <=> D-Fructose 6-phosphate + Orthophosphate (R00762, EC 3.1.3.11). Catalysed by fructose-1,6-bisphosphatase II: TBFG_11120; fructose-bisphosphatase: TBFG_13240.
(7) D-Fructose 6-phosphate + D-Glyceraldehyde 3-phosphate <=> D-Erythrose 4-phosphate + D-Xylulose 5-phosphate. Reaction R01067 (TBFG_11477), as in step 8 of module M00004.
(8) D-Erythrose 4-phosphate + Glycerone phosphate <=> Sedoheptulose 1,7-bisphosphate. Sedoheptulose 1,7-bisphosphate <=> Glycerone phosphate + D-Erythrose 4-phosphate (R01829, EC 4.1.2.13). Catalysed by fructose-bisphosphate aldolase, class II: TBFG_10368.
(9) From the product of step 7: D-Erythrose 4-phosphate + D-Fructose 6-phosphate <=> Sedoheptulose 7-phosphate + D-Glyceraldehyde 3-phosphate. Reaction R08575 (TBFG_11476), as in step 7 of module M00004.
(10) From the product of step 8: Sedoheptulose 1,7-bisphosphate <=> Sedoheptulose 7-phosphate. Reaction R01845. No gene is listed for this step.
(11) Sedoheptulose 7-phosphate + D-Glyceraldehyde 3-phosphate <=> D-Ribose 5-phosphate + D-Xylulose 5-phosphate. Reaction R01641 (TBFG_11477), as in step 6 of module M00004.
(12) D-Ribose 5-phosphate <=> D-Ribulose 5-phosphate. Reaction R01056 (TBFG_12490), as in step 5 of module M00004.
(13) From the product of step 11: D-Xylulose 5-phosphate <=> D-Ribulose 5-phosphate. Reaction R01529 (TBFG_11437), as in step 4 of module M00004.
(14) D-Ribulose 5-phosphate <=> D-Ribulose 1,5-bisphosphate. Reaction R01523. No gene is listed for this step.

F420 biosynthesis, archaea (module M00378, partly present):
(1) 5-Amino-6-(1-D-ribitylamino)uracil <=> 5-Amino-5-(4-hydroxybenzyl)-6-(D-ribitylimino)-5,6-dihydrouracil. 5-Amino-6-(1-D-ribitylamino)uracil + L-Tyrosine + S-Adenosyl-L-methionine <=> 5-Amino-5-(4-hydroxybenzyl)-6-(D-ribitylimino)-5,6-dihydrouracil + Iminoglycine + L-Methionine + 5'-Deoxyadenosine (R12161, EC 2.5.1.147). Catalysed by FO synthase: TBFG_11198.
(2) 5-Amino-5-(4-hydroxybenzyl)-6-(D-ribitylimino)-5,6-dihydrouracil <=> 7,8-Didemethyl-8-hydroxy-5-deazariboflavin. 5-Amino-5-(4-hydroxybenzyl)-6-(D-ribitylimino)-5,6-dihydrouracil + S-Adenosyl-L-methionine <=> 7,8-Didemethyl-8-hydroxy-5-deazariboflavin + Ammonia + L-Methionine + 5'-Deoxyadenosine (R12162, EC 4.3.1.32). Catalysed by FO synthase: TBFG_11198.
(3) New starting compound: (2S)-2-Phospholactate <=> (2S)-Lactyl-2-diphospho-5'-guanosine. (2S)-2-Phospholactate + GTP <=> (2S)-Lactyl-2-diphospho-5'-guanosine + Diphosphate (R09397, EC 2.7.7.68). Catalysed by 2-phospho-L-lactate/phosphoenolpyruvate guanylyltransferase: TBFG_12998.
(4) (2S)-Lactyl-2-diphospho-5'-guanosine + 7,8-Didemethyl-8-hydroxy-5-deazariboflavin <=> Coenzyme F420-0. 7,8-Didemethyl-8-hydroxy-5-deazariboflavin + (2S)-Lactyl-2-diphospho-5'-guanosine <=> Coenzyme F420-0 + GMP (R09398, EC 2.7.8.28). Catalysed by LPPG:FO 2-phospho-L-lactate transferase: TBFG_13290.
(5) Coenzyme F420-0 <=> Coenzyme F420-1. Coenzyme F420-0 + GTP + L-Glutamate <=> Coenzyme F420-1 + GDP + Orthophosphate (R09399, EC 6.3.2.31). Catalysed by dehydro coenzyme F420 reductase / coenzyme F420-0:L-glutamate ligase / coenzyme F420-1:gamma-L-glutamate ligase: TBFG_13291.
(6) Coenzyme F420-1 <=> Coenzyme F420. Coenzyme F420-1 + GTP + L-Glutamate <=> Coenzyme F420 + GDP + Orthophosphate (R09400, EC 6.3.2.34). Catalysed by dehydro coenzyme F420 reductase / coenzyme F420-0:L-glutamate ligase / coenzyme F420-1:gamma-L-glutamate ligase: TBFG_13291.

Further reactions:
- Acetyl-CoA <=> Malonyl-CoA. ATP + Acetyl-CoA + HCO3- <=> ADP + Orthophosphate + Malonyl-CoA (R00742, EC 6.4.1.2). Catalysed by acetyl-CoA carboxylase biotin carboxyl carrier protein: TBFG_13247; acetyl-CoA/propionyl-CoA/long-chain acyl-CoA carboxylase, biotin carboxylase, biotin carboxyl carrier protein: TBFG_13314; acetyl-CoA/propionyl-CoA carboxylase carboxyl transferase subunit: TBFG_12276.
- 3-Hydroxypropionyl-CoA <=> Propenoyl-CoA. 3-Hydroxypropionyl-CoA <=> Propenoyl-CoA + H2O (R03045, EC 4.2.1.17). Catalysed by enoyl-CoA hydratase: TBFG_11088, TBFG_11500, TBFG_12507, TBFG_13055; 3-hydroxyacyl-CoA dehydrogenase / enoyl-CoA hydratase / 3-hydroxybutyryl-CoA epimerase: TBFG_10877.
- Propanoyl-CoA <=> (S)-Methylmalonyl-CoA. ATP + Propanoyl-CoA + HCO3- <=> ADP + Orthophosphate + (S)-Methylmalonyl-CoA (R01859, EC 6.4.1.3). Catalysed by acetyl-CoA/propionyl-CoA/long-chain acyl-CoA carboxylase, biotin carboxylase, biotin carboxyl carrier protein: TBFG_13314; acetyl-CoA/propionyl-CoA carboxylase carboxyl transferase subunit: TBFG_12276; propionyl-CoA/long-chain acyl-CoA carboxylase carboxyl transferase subunit: TBFG_13309; acyl-CoA carboxylase epsilon subunit: TBFG_13310.
- (S)-Methylmalonyl-CoA <=> (R)-Methylmalonyl-CoA. (R)-Methylmalonyl-CoA <=> (S)-Methylmalonyl-CoA (R02765, EC 5.1.99.1). Catalysed by methylmalonyl-CoA/ethylmalonyl-CoA epimerase: TBFG_11354.
- (R)-Methylmalonyl-CoA <=> Succinyl-CoA (R00833, EC 5.4.99.2). Catalysed by methylmalonyl-CoA mutase: TBFG_11522, TBFG_11523.
- Crotonoyl-CoA <=> (S)-3-Hydroxybutanoyl-CoA. (S)-3-Hydroxybutanoyl-CoA <=> Crotonoyl-CoA + H2O (R03026, EC 4.2.1.17). Catalysed by enoyl-CoA hydratase: TBFG_11088, TBFG_11500, TBFG_12507, TBFG_13055; 3-hydroxyacyl-CoA dehydrogenase / enoyl-CoA hydratase / 3-hydroxybutyryl-CoA epimerase: TBFG_10877.
- (S)-3-Hydroxybutanoyl-CoA <=> Acetoacetyl-CoA. (S)-3-Hydroxybutanoyl-CoA + NAD+ <=> Acetoacetyl-CoA + NADH + H+ (R01975, EC 1.1.1.35). Catalysed by 3-hydroxyacyl-CoA dehydrogenase / enoyl-CoA hydratase / 3-hydroxybutyryl-CoA epimerase: TBFG_10877.
- Acetoacetyl-CoA <=> Acetyl-CoA. 2 Acetyl-CoA <=> CoA + Acetoacetyl-CoA (R00238, EC 2.3.1.16, 2.3.1.9). Catalysed by acetyl-CoA C-acetyltransferase: TBFG_10246, TBFG_10876, TBFG_10932, TBFG_11092, TBFG_11355, TBFG_11895, TBFG_13556, TBFG_13579, TBFG_13589; acetyl-CoA acyltransferase: TBFG_13579, TBFG_13589, TBFG_12803.
- 2-Hydroxy-2,4-pentadienoate <=> 4-Hydroxy-2-oxopentanoate. 2-Hydroxy-2,4-pentadienoate + H2O <=> 4-Hydroxy-2-oxopentanoate (R02601, EC 4.2.1.80). Catalysed by 2-keto-4-pentenoate hydratase: TBFG_13569.
- 4-Hydroxy-2-oxopentanoate <=> Pyruvate + Acetaldehyde. Acetaldehyde + Pyruvate <=> 4-Hydroxy-2-oxopentanoate (R00750, EC 4.1.3.39). Catalysed by 4-hydroxy 2-oxovalerate aldolase: TBFG_13506, TBFG_13567.
- Acetaldehyde <=> Acetyl-CoA. Acetaldehyde + CoA + NAD+ <=> Acetyl-CoA + NADH + H+ (R00228, EC 1.2.1.10). Catalysed by acetaldehyde dehydrogenase: TBFG_13568.
- (2S)-Ethylmalonyl-CoA <=> (2R)-Ethylmalonyl-CoA (R09979, EC 5.1.99.1). Catalysed by methylmalonyl-CoA/ethylmalonyl-CoA epimerase: TBFG_11354.
- Oxaloacetate + Acetyl-CoA <=> Citrate. Citrate + CoA <=> Acetyl-CoA + H2O + Oxaloacetate (R00351, EC 2.3.3.1, 2.3.3.5). Catalysed by citrate synthase: TBFG_10908, TBFG_10915, TBFG_11154.
- Isocitrate <=> Oxalosuccinate. Isocitrate + NADP+ <=> Oxalosuccinate + NADPH + H+ (R01899, EC 1.1.1.42). Catalysed by isocitrate dehydrogenase: TBFG_10066, TBFG_13371.
- Oxalosuccinate <=> 2-Oxoglutarate. Oxalosuccinate <=> 2-Oxoglutarate + CO2 (R00268, EC 1.1.1.42). Catalysed by isocitrate dehydrogenase: TBFG_10066, TBFG_13371.
- 2-Oxoglutarate <=> L-Glutamate. L-Glutamate + NADP+ + H2O <=> 2-Oxoglutarate + Ammonia + NADPH + H+ (R00248, EC 1.4.1.13). Catalysed by glutamate synthase (NADPH) large chain: TBFG_13895; glutamate synthase (NADPH) small chain: TBFG_13894.
- 5-Aminopentanoate <=> 5-Oxopentanoate. 5-Aminopentanoate + 2-Oxoglutarate <=> 5-Oxopentanoate + L-Glutamate (R02274, EC 2.6.1.48). Catalysed by 4-aminobutyrate aminotransferase / (S)-3-amino-2-methylpropionate transaminase / 5-aminovalerate transaminase: TBFG_12609.
- 5-Oxopentanoate <=> Glutarate. 5-Oxopentanoate + NAD+ + H2O <=> Glutarate + NADH + H+ (R02401, EC 1.2.1.20). Catalysed by succinate-semialdehyde dehydrogenase / glutarate-semialdehyde dehydrogenase: TBFG_10236, TBFG_11748.
- Glutaryl-CoA <=> Crotonoyl-CoA. Glutaryl-CoA + Electron-transferring flavoprotein <=> Crotonoyl-CoA + Reduced electron-transferring flavoprotein + CO2 (R02488, EC 1.3.8.6). Catalysed by glutaryl-CoA dehydrogenase: TBFG_10405.
- L-2-Aminoadipate 6-semialdehyde <=> L-2-Aminoadipate (R13037). Catalysed by L-aminoadipate-semialdehyde dehydrogenase: TBFG_13322.
- Glycine <=> L-Serine. 5,10-Methylenetetrahydrofolate + Glycine + H2O <=> Tetrahydrofolate + L-Serine (R00945, EC 2.1.2.1). Catalysed by glycine hydroxymethyltransferase: TBFG_10070, TBFG_11114.
- D-Glycerate <=> 2-Phospho-D-glycerate. D-Glycerate + ATP <=> 2-Phospho-D-glycerate + ADP (R08572, EC 2.7.1.165). Catalysed by glycerate 2-kinase: TBFG_12233.
- 2-Phospho-D-glycerate <=> Phosphoenolpyruvate. 2-Phospho-D-glycerate <=> Phosphoenolpyruvate + H2O (R00658, EC 4.2.1.11). Catalysed by enolase 1/2/3: TBFG_11041.
- trans-Cinnamate <=> cis-3-(3-Carboxyethenyl)-3,5-cyclohexadiene-1,2-diol. trans-Cinnamate + Oxygen + NADH + H+ <=> cis-3-(3-Carboxyethenyl)-3,5-cyclohexadiene-1,2-diol + NAD+ (R06783, EC 1.14.12.19). Catalysed by 3-phenylpropionate/trans-cinnamate dioxygenase ferredoxin reductase component: TBFG_11897.
- 5-Carboxy-2-pentenoyl-CoA <=> (3S)-3-Hydroxyadipyl-CoA. 5-Carboxy-2-pentenoyl-CoA + H2O <=> (3S)-3-Hydroxyadipyl-CoA (R06942, EC 4.2.1.17). Catalysed by enoyl-CoA hydratase: TBFG_11088, TBFG_11500, TBFG_12507, TBFG_13055; 3-hydroxyacyl-CoA dehydrogenase / enoyl-CoA hydratase / 3-hydroxybutyryl-CoA epimerase: TBFG_10877.
- (3S)-3-Hydroxyadipyl-CoA <=> 3-Oxoadipyl-CoA. (3S)-3-Hydroxyadipyl-CoA + NAD+ <=> 3-Oxoadipyl-CoA + NADH + H+ (R06941, EC 1.1.1.157, 1.1.1.35). Catalysed by 3-hydroxybutyryl-CoA dehydrogenase: TBFG_10475, TBFG_11730; 3-hydroxyacyl-CoA dehydrogenase / enoyl-CoA hydratase / 3-hydroxybutyryl-CoA epimerase: TBFG_10877.
- 3-Oxoadipyl-CoA <=> Succinyl-CoA. Succinyl-CoA + Acetyl-CoA <=> CoA + 3-Oxoadipyl-CoA (R00829, EC 2.3.1.16). Catalysed by acetyl-CoA acyltransferase: TBFG_13579, TBFG_13589, TBFG_12803.
- Acetate <=> Acetyl-CoA. ATP + Acetate + CoA <=> AMP + Diphosphate + Acetyl-CoA (R00235, EC 6.2.1.1). Catalysed by acetyl-CoA synthetase: TBFG_13698.
- 10-Formyltetrahydrofolate <=> 5,10-Methenyltetrahydrofolate. 5,10-Methenyltetrahydrofolate + H2O <=> 10-Formyltetrahydrofolate + H+ (R01655, EC 3.5.4.9). Catalysed by methylenetetrahydrofolate dehydrogenase (NADP+) / methenyltetrahydrofolate cyclohydrolase: TBFG_13392.
- 5,10-Methenyltetrahydrofolate <=> 5,10-Methylenetetrahydrofolate. 5,10-Methylenetetrahydrofolate + NADP+ <=> 5,10-Methenyltetrahydrofolate + NADPH (R01220, EC 1.5.1.5). Catalysed by methylenetetrahydrofolate dehydrogenase (NADP+) / methenyltetrahydrofolate cyclohydrolase: TBFG_13392.
- (2R)-3-Sulfolactate <=> 3-Sulfopyruvate. (2R)-3-Sulfolactate + NAD+ <=> 3-Sulfopyruvate + NADH + H+ (R07136, EC 1.1.1.37). Catalysed by malate dehydrogenase: TBFG_11265.
- L-Aspartate <=> 4-Phospho-L-aspartate. ATP + L-Aspartate <=> ADP + 4-Phospho-L-aspartate (R00480, EC 2.7.2.4). Catalysed by aspartate kinase: TBFG_13741.
- 4-Phospho-L-aspartate <=> L-Aspartate 4-semialdehyde. L-Aspartate 4-semialdehyde + Orthophosphate + NADP+ <=> 4-Phospho-L-aspartate + NADPH + H+ (R02291, EC 1.2.1.11). Catalysed by aspartate-semialdehyde dehydrogenase: TBFG_13740.
- 3-Oxopropanoate <=> Acetyl-CoA. 3-Oxopropanoate + CoA + NAD+ <=> Acetyl-CoA + CO2 + NADH + H+ (R00705, EC 1.2.1.18, 1.2.1.27). Catalysed by malonate-semialdehyde dehydrogenase (acetylating) / methylmalonate-semialdehyde dehydrogenase: TBFG_10767.
- 3-Oxopropanoate <=> Acetyl-CoA. 3-Oxopropanoate + CoA + NADP+ <=> Acetyl-CoA + CO2 + NADPH + H+ (R00706, EC 1.2.1.18). Catalysed by malonate-semialdehyde dehydrogenase (acetylating) / methylmalonate-semialdehyde dehydrogenase: TBFG_10767.
- D-Fructose 6-phosphate <=> D-Fructose 1,6-bisphosphate. ATP + D-Fructose 6-phosphate <=> ADP + D-Fructose 1,6-bisphosphate (R00756, EC 2.7.1.11). Catalysed by 6-phosphofructokinase 2: TBFG_12066; ATP-dependent phosphofructokinase / diphosphate-dependent phosphofructokinase: TBFG_13025.
- Acetaldehyde <=> Acetate. Acetaldehyde + NAD+ + H2O <=> Acetate + NADH + H+ (R00710, EC 1.2.1.3). Catalysed by aldehyde dehydrogenase (NAD+): TBFG_10148, TBFG_10225, TBFG_10783.
- Acetaldehyde <=> Acetate. Acetaldehyde + NADP+ + H2O <=> Acetate + NADPH + H+ (R00711, EC 1.2.1.-). Catalysed by aldehyde dehydrogenase: TBFG_10465.
- Glycolate <=> Glyoxylate. Glycolate + Oxygen <=> Glyoxylate + Hydrogen peroxide (R00475, EC 1.1.3.15). Catalysed by glycolate dehydrogenase FAD-linked subunit: TBFG_11283, TBFG_12303.
- Glycolate <=> Glyoxylate. Glycolate + Acceptor <=> Glyoxylate + Reduced acceptor (R00476, EC 1.1.99.14). Catalysed by glycolate dehydrogenase FAD-linked subunit: TBFG_11283, TBFG_12303.
- (S)-Malate <=> Glyoxylate. (S)-Malate + CoA <=> Acetyl-CoA + H2O + Glyoxylate (R00472, EC 2.3.3.9). Catalysed by malate synthase: TBFG_11866.
- Pyruvate <=> Phosphoenolpyruvate. ATP + Pyruvate <=> ADP + Phosphoenolpyruvate (R00200, EC 2.7.1.40). Catalysed by pyruvate kinase: TBFG_11633.
- Phosphoenolpyruvate <=> Enolpyruvoyl-2-diphospho-5'-guanosine. Phosphoenolpyruvate + GTP <=> Enolpyruvoyl-2-diphospho-5'-guanosine + Diphosphate (R12646, EC 2.7.7.105). Catalysed by 2-phospho-L-lactate/phosphoenolpyruvate guanylyltransferase: TBFG_12998.
- Enolpyruvoyl-2-diphospho-5'-guanosine + 7,8-Didemethyl-8-hydroxy-5-deazariboflavin <=> Dehydro coenzyme F420-0. Enolpyruvoyl-2-diphospho-5'-guanosine + 7,8-Didemethyl-8-hydroxy-5-deazariboflavin <=> GMP + Dehydro coenzyme F420-0 (R12648, EC 2.7.8.28). Catalysed by LPPG:FO 2-phospho-L-lactate transferase: TBFG_13290.
- Dehydro coenzyme F420-0 <=> Coenzyme F420-0. Coenzyme F420-0 + FMN <=> Dehydro coenzyme F420-0 + Reduced FMN (R12720, EC 1.3.8.17). Catalysed by dehydro coenzyme F420 reductase / coenzyme F420-0:L-glutamate ligase / coenzyme F420-1:gamma-L-glutamate ligase: TBFG_13291.
- Pyruvate <=> Acetyl-CoA. Pyruvate + CoA + NAD+ <=> Acetyl-CoA + CO2 + NADH + H+ (R00209, EC 1.2.1.104). Catalysed by pyruvate dehydrogenase E1 component: TBFG_12270; dihydrolipoyl dehydrogenase: TBFG_10469; pyruvate dehydrogenase E2 component (dihydrolipoyllysine-residue acetyltransferase): TBFG_12243.
- Succinate semialdehyde <=> Succinate. Succinate semialdehyde + NAD+ + H2O <=> Succinate + NADH + H+ (R00713, EC 1.2.1.16). Catalysed by succinate-semialdehyde dehydrogenase / glutarate-semialdehyde dehydrogenase: TBFG_10236, TBFG_11748.
- Succinate semialdehyde <=> Succinate. Succinate semialdehyde + NADP+ + H2O <=> Succinate + NADPH + H+ (R00714, EC 1.2.1.16, 1.2.1.79). Catalysed by succinate-semialdehyde dehydrogenase / glutarate-semialdehyde dehydrogenase: TBFG_10236, TBFG_11748.
- (S)-3-Hydroxybutanoyl-CoA <=> Acetoacetyl-CoA. (S)-3-Hydroxybutanoyl-CoA + NADP+ <=> Acetoacetyl-CoA + NADPH + H+ (R01976, EC 1.1.1.157). Catalysed by 3-hydroxybutyryl-CoA dehydrogenase: TBFG_10475, TBFG_11730.
- Oxaloacetate <=> Phosphoenolpyruvate. GTP + Oxaloacetate <=> GDP + Phosphoenolpyruvate + CO2 (R00431, EC 4.1.1.32). Catalysed by phosphoenolpyruvate carboxykinase (GTP): TBFG_10213.
- Oxaloacetate <=> Phosphoenolpyruvate. ITP + Oxaloacetate <=> IDP + Phosphoenolpyruvate + CO2 (R00726, EC 4.1.1.32). Catalysed by phosphoenolpyruvate carboxykinase (GTP): TBFG_10213.
- L-Glutamate <=> L-Glutamine. 2 L-Glutamate + NADP+ <=> L-Glutamine + 2-Oxoglutarate + NADPH + H+ (R00114, EC 1.4.1.13). Catalysed by glutamate synthase (NADPH) large chain: TBFG_13895; glutamate synthase (NADPH) small chain: TBFG_13894.
- L-Glutamate <=> 2-Oxoglutarate. L-Glutamate + NAD+ + H2O <=> 2-Oxoglutarate + Ammonia + NADH + H+ (R00243, EC 1.4.1.2). Catalysed by glutamate dehydrogenase: TBFG_12500.
- 2-Oxoglutarate <=> Succinyl-CoA. 2-Oxoglutarate + CoA + NAD+ <=> Succinyl-CoA + CO2 + NADH + H+ (R08549, EC 1.2.1.105). Catalysed by dihydrolipoyl dehydrogenase: TBFG_10469; multifunctional 2-oxoglutarate metabolism enzyme: TBFG_11274.
- L-Glutamate <=> 4-Aminobutanoate. L-Glutamate <=> 4-Aminobutanoate + CO2 (R00261, EC 4.1.1.15). Catalysed by glutamate decarboxylase: TBFG_13469.
- 4-Aminobutanoate <=> Succinate semialdehyde. 4-Aminobutanoate + 2-Oxoglutarate <=> Succinate semialdehyde + L-Glutamate (R01648, EC 2.6.1.19). Catalysed by 4-aminobutyrate aminotransferase / (S)-3-amino-2-methylpropionate transaminase / 5-aminovalerate transaminase: TBFG_12609.
- L-Glutamate <=> L-Glutamyl-tRNA(Glu). tRNA(Glu) + L-Glutamate + ATP <=> L-Glutamyl-tRNA(Glu) + Diphosphate + AMP (R05578, EC 6.1.1.17). Catalysed by glutamyl-tRNA synthetase: TBFG_13007.
- L-Glutamyl-tRNA(Glu) <=> (S)-4-Amino-5-oxopentanoate. L-Glutamyl-tRNA(Glu) + NADPH + H+ <=> (S)-4-Amino-5-oxopentanoate + tRNA(Glu) + NADP+ (R04109, EC 1.2.1.70). Catalysed by glutamyl-tRNA reductase: TBFG_10520.
- (S)-4-Amino-5-oxopentanoate <=> 5-Aminolevulinate. 5-Aminolevulinate <=> (S)-4-Amino-5-oxopentanoate (R02272, EC 5.4.3.8). Catalysed by glutamate-1-semialdehyde 2,1-aminomutase: TBFG_10535.
- 5-Aminolevulinate <=> Porphobilinogen. 2 5-Aminolevulinate <=> Porphobilinogen + 2 H2O (R00036, EC 4.2.1.24). Catalysed by porphobilinogen synthase: TBFG_10523.
- Porphobilinogen <=> Hydroxymethylbilane. 4 Porphobilinogen + H2O <=> Hydroxymethylbilane + 4 Ammonia (R00084, EC 2.5.1.61). Catalysed by hydroxymethylbilane synthase: TBFG_10521.
- Hydroxymethylbilane <=> Uroporphyrinogen III. Hydroxymethylbilane <=> Uroporphyrinogen III + H2O (R03165, EC 4.2.1.75). Catalysed by uroporphyrinogen-III synthase: TBFG_10264; uroporphyrinogen III methyltransferase / synthase: TBFG_10522.
- Uroporphyrinogen III <=> Precorrin 2. 2 S-Adenosyl-L-methionine + Uroporphyrinogen III <=> 2 S-Adenosyl-L-homocysteine + Precorrin 2 (R03194, EC 2.1.1.107). Catalysed by uroporphyrin-III C-methyltransferase / precorrin-2 dehydrogenase / sirohydrochlorin ferrochelatase: TBFG_12862; uroporphyrinogen III methyltransferase / synthase: TBFG_10522.
- Precorrin 2 <=> Sirohydrochlorin. Precorrin 2 + NAD+ <=> Sirohydrochlorin + NADH + H+ (R03947, EC 1.3.1.76). Catalysed by uroporphyrin-III C-methyltransferase / precorrin-2 dehydrogenase / sirohydrochlorin ferrochelatase: TBFG_12862.
- Isocitrate <=> Glyoxylate. Isocitrate <=> Succinate + Glyoxylate (R00479, EC 4.1.3.1). Catalysed by isocitrate/methylisocitrate lyase: TBFG_10474, TBFG_11944, TBFG_11945.
- 3-Phospho-D-glycerate <=> 3-Phosphonooxypyruvate. 3-Phospho-D-glycerate + NAD+ <=> 3-Phosphonooxypyruvate + NADH + H+ (R01513, EC 1.1.1.95). Catalysed by D-3-phosphoglycerate dehydrogenase / 2-oxoglutarate reductase: TBFG_10742, TBFG_13011.
- D-Fructose 6-phosphate <=> D-Fructose 1,6-bisphosphate. Diphosphate + D-Fructose 6-phosphate <=> Orthophosphate + D-Fructose 1,6-bisphosphate (R00764, EC 2.7.1.90). Catalysed by ATP-dependent phosphofructokinase / diphosphate-dependent phosphofructokinase: TBFG_13025.
- D-Ribose 5-phosphate <=> 5-Phospho-alpha-D-ribose 1-diphosphate. ATP + D-Ribose 5-phosphate <=> AMP + 5-Phospho-alpha-D-ribose 1-diphosphate (R01049, EC 2.7.6.1). Catalysed by ribose-phosphate pyrophosphokinase: TBFG_11035.
- L-Serine <=> O-Acetyl-L-serine. L-Serine + Acetyl-CoA <=> O-Acetyl-L-serine + CoA (R00586, EC 2.3.1.30). Catalysed by serine O-acetyltransferase: TBFG_12359.
- Hydrogen sulfide + O-Acetyl-L-serine <=> Acetate + L-Cysteine. O-Acetyl-L-serine + Hydrogen sulfide <=> L-Cysteine + Acetate (R00897, EC 2.5.1.47). Catalysed by cysteine synthase: TBFG_12358.
- L-Serine <=> 5,10-Methylenetetrahydromethanopterin. L-Serine + 5,6,7,8-Tetrahydromethanopterin <=> 5,10-Methylenetetrahydromethanopterin + Glycine + H2O (R09099, EC 2.1.2.1). Catalysed by glycine hydroxymethyltransferase: TBFG_10070, TBFG_11114.
